Phosphoglycerolipid metabolism in an organism or community that the file does not name
Subsystem of GintestinalisAssemblageADH (maureencarey/paradigm), a genome-scale metabolic model of an organism or community that the file does not name. It holds 3 reactions.
The model file names no subsystems; reactions are grouped by the subsystem or pathway that their identifiers have in BiGG, VMH, KEGG or MetaCyc, so a group may be only a fragment of its pathway.

1. 1-9-Octadecenoyl-sn-glycerol-3-phosphate O-acyltransferase (16:0) (ACP Substrate) (AGPATACP_OLE_PALM)
   1-octadec-9-enoyl-sn-glycerol 3-phosphate + Palmitoyl-ACP (n-C16:0ACP) → Acyl carrier protein + 1-(9Z)-octadecenoyl,2-hexadecanoyl-sn-glycerol 3-phosphate  (cytosol)

2. CDP-diacylglycerol synthase (18:1(9Z)/16:0) (CDPDAGS_OLE_PALM)
   CTP + H+ + 1-(9Z)-octadecenoyl,2-hexadecanoyl-sn-glycerol 3-phosphate → CDP-1-(11Z)-octadecenoyl,2-hexadecanoyl-sn-glycerol + Diphosphate  (cytosol)

3. 1-9-Octadecenoyl-sn-glycerol-3-phosphate O-acyltransferase (16:1(9Z)) (ACP Substrate) (AGPATACP_OLE_HDE)
   1-octadec-9-enoyl-sn-glycerol 3-phosphate + Cis-hexadec-9-enoyl-[acyl-carrier protein] (n-C16:1) → Acyl carrier protein + 1-(9Z)-octadecenoyl,2-(9Z)-hexadecenoyl-sn-glycerol 3-phosphate  (cytosol)